CA (cumbof/muODE), a genome-scale metabolic model of an organism or community that the file does not name: subsystems with one or two reactions (part 2 of 3)

pyrimidine nucleobases salvage I
- Uracil + PRPP => PPi + H+ + UMP in the cytosol. UMP:diphosphate phospho-alpha-D-ribosyltransferase (EC 2.4.2.9), encoded by AAVN02000007_1_97 or AAVN02000011_1_67.

glycerol degradation V
- NAD + Glycerol <=> H+ + NADH + Glycerone in the cytosol. glycerol:NAD+ 2-oxidoreductase (EC 1.1.1.6), encoded by AAVN02000002_1_221.

glycerol degradation II
- NAD + Glycerol <=> H+ + NADH + Glycerone in the cytosol. glycerol:NAD+ 2-oxidoreductase (EC 1.1.1.6), encoded by AAVN02000002_1_221.

cytidine-5'-diphosphate-glycerol biosynthesis
- NAD + Glycerol <=> H+ + NADH + D-Glyceraldehyde in the cytosol. Glycerol:NAD+ oxidoreductase (EC 1.1.1.1), encoded by AAVN02000002_1_164 or AAVN02000002_1_55 or AAVN02000005_1_105 or AAVN02000011_1_64.

PRPP biosynthesis
- ATP + ribose-5-phosphate => H+ + AMP + PRPP in the cytosol. ATP:D-ribose-5-phosphate diphosphotransferase (EC 2.7.6.1), encoded by AAVN02000008_1_62.
- ATP + alpha-D-Ribose 5-phosphate => H+ + AMP + PRPP in the cytosol. ATP:D-ribose-5-phosphate diphosphotransferase (EC 2.7.6.1), encoded by AAVN02000008_1_62.

purine ribonucleosides degradation
- Ribose 1-phosphate <=> ribose-5-phosphate in the cytosol. D-Ribose 1,5-phosphomutase (EC 5.4.2.2), encoded by AAVN02000007_1_1.
- Ribose 1-phosphate <=> alpha-D-Ribose 5-phosphate in the cytosol. D-Ribose 1,5-phosphomutase (EC 5.4.2.2), encoded by AAVN02000007_1_1.

GAPDHSYNEC-RXN-PWY
- Phosphate + NAD + Glyceraldehyde3-phosphate <=> H+ + NADH + 1,3-Bisphospho-D-glycerate in the cytosol. D-Glyceraldehyde-3-phosphate:NAD+ oxidoreductase(phosphorylating) (EC 1.2.1.12), encoded by AAVN02000012_1_13.
- H+ + NADPH + 1,3-Bisphospho-D-glycerate => Phosphate + NADP + Glyceraldehyde3-phosphate in the cytosol. D-Glyceraldehyde-3-phosphate:NADP+ oxidoreductase(phosphorylating) (EC 1.2.1.13), encoded by AAVN02000012_1_13.

D-galactonate degradation
- 2-Dehydro-3-deoxy-D-galactonate 6-phosphate <=> Pyruvate + Glyceraldehyde3-phosphate in the cytosol. 2-dehydro-3-deoxy-D-galactonate-6-phosphate D-glyceraldehyde-3-phosphate-lyase (pyruvate-forming) (EC 4.1.2.55, 4.1.2.14), encoded by AAVN02000002_1_281.
- D-Galactonate => H2O + 2-Dehydro-3-deoxy-D-galactonate in the cytosol. D-Galactonate hydro-lyase (EC 4.2.1.140, 4.2.1.6), encoded by AAVN02000002_1_291.

L-glucose degradation
- 2-Dehydro-3-deoxy-D-galactonate 6-phosphate <=> Pyruvate + Glyceraldehyde3-phosphate in the cytosol. 2-dehydro-3-deoxy-D-galactonate-6-phosphate D-glyceraldehyde-3-phosphate-lyase (pyruvate-forming) (EC 4.1.2.55, 4.1.2.14), encoded by AAVN02000002_1_281.

galactitol degradation
- ATP + D-Tagatose 6-phosphate => H+ + ADP + D-Tagatose 1,6-biphosphate in the cytosol. ATP:D-tagatose-6-phosphate 1-phosphotransferase (EC 2.7.1.11), encoded by AAVN02000003_1_69.
- D-Tagatose 1,6-biphosphate <=> Glycerone-phosphate + Glyceraldehyde3-phosphate in the cytosol. D-tagatose 1,6-bisphosphate D-glyceraldehyde-3-phosphate-lyase (glycerone-phosphate-forming) (EC 4.1.2.40), encoded by AAVN02000003_1_32.

D-tagatose degradation
- D-Tagatose 1,6-biphosphate <=> Glycerone-phosphate + Glyceraldehyde3-phosphate in the cytosol. D-tagatose 1,6-bisphosphate D-glyceraldehyde-3-phosphate-lyase (glycerone-phosphate-forming) (EC 4.1.2.40), encoded by AAVN02000003_1_32.

pyrimidine ribonucleosides salvage II
- H2O + Uridine <=> Uracil + D-Ribose in the cytosol. Uridine ribohydrolase (EC 3.2.2.3), encoded by AAVN02000004_1_128 or AAVN02000016_1_17.
- H2O + Uridine <=> Uracil + beta-D-Ribofuranose in the cytosol. Uridine ribohydrolase (EC 3.2.2.3), encoded by AAVN02000004_1_128 or AAVN02000016_1_17.

inosine 5'-phosphate degradation
- H2O + NAD + IMP <=> H+ + NADH + XMP in the cytosol. IMP:NAD+ oxidoreductase (EC 1.1.1.205), encoded by AAVN02000001_1_114.
- H2O + NAD + 6-Thioinosine 5'-monophosphate <=> H+ + NADH + 6-Thioxanthine 5'-monophosphate in the cytosol. 6-thioinosine 5'-monophosphate:NAD+ oxidoreductase (EC 1.1.1.205), encoded by AAVN02000001_1_114.

formaldehyde oxidation VII (THF pathway)
- NADP + 5-10-Methylenetetrahydrofolate <=> NADPH + 5-10-Methenyltetrahydrofolate in the cytosol. 5,10-methylenetetrahydrofolate:NADP+ oxidoreductase (EC 1.5.1.5), encoded by AAVN02000005_1_134.
- H2O + 5-10-Methenyltetrahydrofolate <=> H+ + 10-Formyltetrahydrofolate in the cytosol. 5,10-Methenyltetrahydrofolate 5-hydrolase(decyclizing) (EC 3.5.4.9), encoded by AAVN02000005_1_134.

adenine and adenosine salvage I
- PRPP + Guanine => PPi + H+ + GMP in the cytosol. GMP:diphosphate 5-phospho-alpha-D-ribosyltransferase (EC 2.4.2.22), no gene assigned.

adenine and adenosine salvage III
- PRPP + Guanine => PPi + H+ + GMP in the cytosol. GMP:diphosphate 5-phospho-alpha-D-ribosyltransferase (EC 2.4.2.22), no gene assigned.
- PRPP + XAN => PPi + H+ + XMP in the cytosol. XMP:pyrophosphate phosphoribosyltransferase (EC 2.4.2.22), encoded by AAVN02000001_1_201.

guanine and guanosine salvage
- PRPP + Guanine => PPi + H+ + GMP in the cytosol. GMP:diphosphate 5-phospho-alpha-D-ribosyltransferase (EC 2.4.2.22), no gene assigned.
- PRPP + XAN => PPi + H+ + XMP in the cytosol. XMP:pyrophosphate phosphoribosyltransferase (EC 2.4.2.22), encoded by AAVN02000001_1_201.

xanthine and xanthosine salvage
- PRPP + Guanine => PPi + H+ + GMP in the cytosol. GMP:diphosphate 5-phospho-alpha-D-ribosyltransferase (EC 2.4.2.22), no gene assigned.
- PRPP + XAN => PPi + H+ + XMP in the cytosol. XMP:pyrophosphate phosphoribosyltransferase (EC 2.4.2.22), encoded by AAVN02000001_1_201.

autoinducer AI-2 biosynthesis I
- H2O + S-Ribosylhomocysteine <=> D-Ribose + Homocysteine in the cytosol. S-(5-deoxy-D-ribos-5-yl)-L-homocysteine homocysteine-lyase (EC 4.4.1.21), encoded by AAVN02000016_1_12.
- S-Ribosylhomocysteine <=> Homocysteine + 4-5-dihydroxy-2-3-pentanedione in the cytosol. S-ribosylhomocysteine lyase (EC 4.4.1.21), encoded by AAVN02000016_1_12.

autoinducer AI-2 biosynthesis II (Vibrio)
- H2O + S-Ribosylhomocysteine <=> D-Ribose + Homocysteine in the cytosol. S-(5-deoxy-D-ribos-5-yl)-L-homocysteine homocysteine-lyase (EC 4.4.1.21), encoded by AAVN02000016_1_12.
- S-Ribosylhomocysteine <=> Homocysteine + 4-5-dihydroxy-2-3-pentanedione in the cytosol. S-ribosylhomocysteine lyase (EC 4.4.1.21), encoded by AAVN02000016_1_12.

4-methylphenol degradation to protocatechuate
- H2O + NADP + p-Hydroxybenzaldehyde <=> 2 H+ + NADPH + 4-Hydroxybenzoate in the cytosol. 4-Hydroxybenzaldehyde:NADP+ oxidoreductase (EC 1.2.1.96), encoded by AAVN02000002_1_54.

CMP-2-keto-3-deoxy-D-glycero-D-galacto-nononate biosynthesis
- ATP + D-Mannose => H+ + ADP + D-mannose-6-phosphate in the cytosol. ATP:D-mannose 6-phosphotransferase (EC 2.7.1.1, 2.7.1.2), no gene assigned.

L-arginine degradation IV (arginine decarboxylase/agmatine deiminase pathway)
- H2O + Agmatine => NH3 + N-Carbamoylputrescine in the cytosol. Agmatine iminohydrolase (EC 3.5.3.12), encoded by AAVN02000003_1_40.

putrescine biosynthesis II
- H2O + Agmatine => NH3 + N-Carbamoylputrescine in the cytosol. Agmatine iminohydrolase (EC 3.5.3.12), encoded by AAVN02000003_1_40.

4-nitrotoluene degradation I
- H2O + NAD + Benzaldehyde <=> 2 H+ + NADH + Benzoate in the cytosol. Benzaldehyde:NAD+ oxidoreductase (EC 1.2.1.28), no gene assigned.
- H2O + NAD + Protocatechuatealdehyde <=> 2 H+ + NADH + Homoprotocatechuate in the cytosol. 3,4-Dihydroxyphenylacetaldehyde:NAD+ oxidoreductase (EC 1.2.1.3), encoded by AAVN02000002_1_54 or AAVN02000011_1_64.

p-cymene degradation to p-cumate
- H2O + NAD + Benzaldehyde <=> 2 H+ + NADH + Benzoate in the cytosol. Benzaldehyde:NAD+ oxidoreductase (EC 1.2.1.28), no gene assigned.
- H2O + NAD + Protocatechuatealdehyde <=> 2 H+ + NADH + Homoprotocatechuate in the cytosol. 3,4-Dihydroxyphenylacetaldehyde:NAD+ oxidoreductase (EC 1.2.1.3), encoded by AAVN02000002_1_54 or AAVN02000011_1_64.

(-)-dehydrodiconiferyl alcohol degradation
- H2O + NAD + Benzaldehyde <=> 2 H+ + NADH + Benzoate in the cytosol. Benzaldehyde:NAD+ oxidoreductase (EC 1.2.1.28), no gene assigned.
- H2O + NAD + Protocatechuatealdehyde <=> 2 H+ + NADH + Homoprotocatechuate in the cytosol. 3,4-Dihydroxyphenylacetaldehyde:NAD+ oxidoreductase (EC 1.2.1.3), encoded by AAVN02000002_1_54 or AAVN02000011_1_64.

aminopropanol phosphate biosynthesis II
- NAD + L-Threonine => H+ + NADH + L-2-Amino-acetoacetate in the cytosol. L-Threonine:NAD+ oxidoreductase (EC 1.1.1.103), encoded by AAVN02000002_1_55 or AAVN02000005_1_105.
- NAD + 1-Aminopropan-2-ol <=> H+ + NADH + Aminoacetone in the cytosol. (R)-1-Aminopropan-2-ol:NAD+ oxidoreductase (EC 1.1.1.75), encoded by AAVN02000002_1_221.

L-threonine degradation III (to methylglyoxal)
- NAD + L-Threonine => H+ + NADH + L-2-Amino-acetoacetate in the cytosol. L-Threonine:NAD+ oxidoreductase (EC 1.1.1.103), encoded by AAVN02000002_1_55 or AAVN02000005_1_105.

L-threonine degradation II
- NAD + L-Threonine => H+ + NADH + L-2-Amino-acetoacetate in the cytosol. L-Threonine:NAD+ oxidoreductase (EC 1.1.1.103), encoded by AAVN02000002_1_55 or AAVN02000005_1_105.

UDP-beta-L-arabinose biosynthesis I (from UDP-alpha-D-xylose)
- UDP-L-arabinose <=> UDP-xylose in the cytosol. UDP-L-arabinose 4-epimerase (EC 5.1.3.5), encoded by AAVN02000009_1_21.

photorespiration II
- ATP + Glycerate => H+ + ADP + 2-Phospho-D-glycerate in the cytosol. ATP:(R)-glycerate 2-phosphotransferase (EC 2.7.1.165), encoded by AAVN02000007_1_42.
- 2-Phospho-D-glycerate <=> 3-Phosphoglycerate in the cytosol. 2-Phospho-D-glycerate 2,3-phosphomutase (EC 5.4.2.12), encoded by AAVN02000012_1_10.

pentose phosphate pathway (partial)
- D-Ribulose5-phosphate <=> D-Xylulose5-phosphate in the cytosol. D-Ribulose-5-phosphate 3-epimerase (EC 5.1.3.1), encoded by AAVN02000010_1_67.
- L-ribulose-5-phosphate <=> L-Xylulose 5-phosphate in the cytosol. Ribulose Phosphate 3 Epimerase (EC 5.1.3.1), encoded by AAVN02000010_1_67.

alginate degradation
- ATP + 2-keto-3-deoxygluconate => H+ + ADP + 2-Keto-3-deoxy-6-phosphogluconate in the cytosol. ATP:2-dehydro-3-deoxy-D-gluconate 6-phosphotransferase (EC 2.7.1.178, 2.7.1.45), encoded by AAVN02000002_1_280.
- ATP + 2-keto-3-deoxygluconate => H+ + ADP + 2-Dehydro-3-deoxy-D-galactonate 6-phosphate in the cytosol. ATP:2-dehydro-3-deoxy-D-gluconate 6-phosphotransferase (EC 2.7.1.178, 2.7.1.45), encoded by AAVN02000002_1_280.

2-deoxy-D-glucose 6-phosphate degradation
- NAD + 2-keto-3-deoxygluconate <=> H+ + NADH + 2,5-Diketo-3-deoxy-D-gluconate in the cytosol. 2-Dehydro-3-deoxy-D-gluconate:NAD+ 5-oxidoreductase (EC 1.1.1.125), encoded by AAVN02000002_1_294.
- NAD + 2-Deoxy-D-gluconate <=> H+ + NADH + 3-Dehydro-2-deoxy-D-gluconate in the cytosol. 2-deoxy-D-gluconate 3-dehydrogenase (EC 1.1.1.125), encoded by AAVN02000002_1_294 or AAVN02000007_1_64.

purine deoxyribonucleosides salvage
- H+ + ATP + dAMP <=> ADP + dADP in the cytosol. ATP:dAMP phosphotransferase (EC 2.7.4.3), encoded by AAVN02000005_1_31.

methylamine degradation II
- ATP + L-Glutamate + Methanamine => Phosphate + H+ + ADP + N5-Methyl-L-glutamine in the cytosol. L-Glutamate:methylamine ligase (ADP-forming) (EC 6.3.4.12), encoded by AAVN02000002_1_277.

myo-inositol degradation I
- DKHP <=> Glycerone-phosphate + 3-Oxopropanoate in the cytosol. 2-Deoxy-5-keto-D-gluconic acid 6-phosphate Dihydroxyacetone phosphate-lyase (EC 4.1.2.29), encoded by AAVN02000002_1_6 or AAVN02000003_1_32.

D-arabitol degradation
- ATP + D-Lyxulose => H+ + ADP + D-Xylulose5-phosphate in the cytosol. ATP:D-xylulose 5-phosphotransferase (EC 2.7.1.17), encoded by AAVN02000001_1_378.

xylitol degradation
- ATP + D-Lyxulose => H+ + ADP + D-Xylulose5-phosphate in the cytosol. ATP:D-xylulose 5-phosphotransferase (EC 2.7.1.17), encoded by AAVN02000001_1_378.

D-xylose degradation I
- ATP + D-Lyxulose => H+ + ADP + D-Xylulose5-phosphate in the cytosol. ATP:D-xylulose 5-phosphotransferase (EC 2.7.1.17), encoded by AAVN02000001_1_378.

tetrahydrofolate salvage from 5,10-methenyltetrahydrofolate
- H2O + 5-10-Methenyltetrahydrofolate <=> H+ + 10-Formyltetrahydrofolate in the cytosol. 5,10-Methenyltetrahydrofolate 5-hydrolase(decyclizing) (EC 3.5.4.9), encoded by AAVN02000005_1_134.

taurine biosynthesis I
- H+ + L-Cysteate => CO2 + Taurine in the cytosol. 3-Sulfo-L-alanine carboxy-lyase (taurine-forming) (EC 4.1.1.29), encoded by AAVN02000010_1_62.

L-glutamate degradation IX (via 4-aminobutanoate)
- H+ + L-Cysteate => CO2 + Taurine in the cytosol. 3-Sulfo-L-alanine carboxy-lyase (taurine-forming) (EC 4.1.1.29), encoded by AAVN02000010_1_62.

chorismate biosynthesis from 3-dehydroquinate
- Phosphoenolpyruvate + 3-phosphoshikimate <=> Phosphate + 5-O--1-Carboxyvinyl-3-phosphoshikimate in the cytosol. Phosphoenolpyruvate:3-phosphoshikimate 5-O-(1-carboxyvinyl)-transferase (EC 2.5.1.19), encoded by AAVN02000011_1_9.
- 5-O--1-Carboxyvinyl-3-phosphoshikimate => Phosphate + Chorismate in the cytosol. 5-O-(1-Carboxyvinyl)-3-phosphoshikimate phosphate-lyase (chorismate-forming) (EC 4.2.3.5), encoded by AAVN02000011_1_8.

nicotinate degradation III
- H+ + NADPH + 6-Hydroxynicotinate => H2O + NADP + Niacin in the cytosol. nicotinate:NADP+ 6-oxidoreductase (hydroxylating) (EC 1.17.1.5), encoded by AAVN02000003_1_229.

L-tyrosine biosynthesis II
- Oxaloacetate + Pretyrosine <=> L-Aspartate + Prephenate in the cytosol. L-arogenate:2-oxoglutarate aminotransferase (EC 2.6.1.1, 2.6.1.57, 2.6.1.27), encoded by AAVN02000003_1_179 or AAVN02000007_1_8 or AAVN02000009_1_78.

L-phenylalanine biosynthesis II
- Oxaloacetate + Pretyrosine <=> L-Aspartate + Prephenate in the cytosol. L-arogenate:2-oxoglutarate aminotransferase (EC 2.6.1.1, 2.6.1.57, 2.6.1.27), encoded by AAVN02000003_1_179 or AAVN02000007_1_8 or AAVN02000009_1_78.

L-tyrosine biosynthesis III
- Oxaloacetate + Pretyrosine <=> L-Aspartate + Prephenate in the cytosol. L-arogenate:2-oxoglutarate aminotransferase (EC 2.6.1.1, 2.6.1.57, 2.6.1.27), encoded by AAVN02000003_1_179 or AAVN02000007_1_8 or AAVN02000009_1_78.

L-idonate degradation
- NAD + GLCN <=> H+ + NADH + 5-Dehydrogluconate in the cytosol. D-Gluconate:NAD+ 5-oxidoreductase (EC 1.1.1.69), encoded by AAVN02000002_1_294.
- NADP + GLCN <=> H+ + NADPH + 5-Dehydrogluconate in the cytosol. D-Gluconate:NADP+ 5-oxidoreductase (EC 1.1.1.69), encoded by AAVN02000002_1_294.

3-dehydroquinate biosynthesis I
- H2O + Phosphoenolpyruvate + D-Erythrose4-phosphate => Phosphate + DAHP in the cytosol. Phosphoenolpyruvate:D-erythrose-4-phosphate C-(1-carboxyvinyl)transferase (phosphate hydrolysing, 2-carboxy-2-oxoethyl-forming) (EC 2.5.1.54), encoded by AAVN02000011_1_12.
- DAHP => Phosphate + 5-Dehydroquinate in the cytosol. 2-Dehydro-3-deoxy-D-arabino-heptonate 7-phosphate phosphate-lyase (cyclyzing) (EC 4.2.3.4), encoded by AAVN02000011_1_10.

N-acetylneuraminate and N-acetylmannosamine degradation I
- N-Acetyl-D-glucosamine 6-phosphate <=> N-Acetylmannosamine 6-phosphate in the cytosol. N-Acetyl-D-glucosamine 6-phosphate 2-epimerase (EC 5.1.3.9), encoded by AAVN02000012_1_16.
- N-Acyl-D-mannosamine 6-phosphate <=> N-Acyl-D-glucosamine 6-phosphate in the cytosol. N-Acyl-D-glucosamine 6-phosphate 2-epimerase (EC 5.1.3.9), encoded by AAVN02000012_1_16.

pyrimidine deoxyribonucleosides salvage
- 5-10-Methylenetetrahydrofolate + dUMP => Dihydrofolate + dTMP in the cytosol. 5,10-Methylenetetrahydrofolate:dUMP C-methyltransferase (EC 2.1.1.45), encoded by AAVN02000001_1_88.
- 5-10-Methylenetetrahydrofolate + dUMP + FMNH2 <=> H+ + Tetrahydrofolate + dTMP + FMN in the cytosol. TMDSf (EC 2.1.1.45), encoded by AAVN02000001_1_88.

dTDP-D-forosamine biosynthesis
- Glucose-1-phosphate + TTP <=> PPi + dTDPglucose in the cytosol. dTTP:alpha-D-glucose-1-phosphate thymidylyltransferase (EC 2.7.7.24), encoded by AAVN02000014_1_19.
- dTDPglucose => H2O + dTDP-4-oxo-6-deoxy-D-glucose in the cytosol. dTDPglucose 4,6-hydro-lyase (EC 4.2.1.46), encoded by AAVN02000014_1_22.

dTDP-D-desosamine biosynthesis
- Glucose-1-phosphate + TTP <=> PPi + dTDPglucose in the cytosol. dTTP:alpha-D-glucose-1-phosphate thymidylyltransferase (EC 2.7.7.24), encoded by AAVN02000014_1_19.
- dTDPglucose => H2O + dTDP-4-oxo-6-deoxy-D-glucose in the cytosol. dTDPglucose 4,6-hydro-lyase (EC 4.2.1.46), encoded by AAVN02000014_1_22.

dTDP-3-acetamido-alpha-D-fucose biosynthesis
- Glucose-1-phosphate + TTP <=> PPi + dTDPglucose in the cytosol. dTTP:alpha-D-glucose-1-phosphate thymidylyltransferase (EC 2.7.7.24), encoded by AAVN02000014_1_19.
- dTDPglucose => H2O + dTDP-4-oxo-6-deoxy-D-glucose in the cytosol. dTDPglucose 4,6-hydro-lyase (EC 4.2.1.46), encoded by AAVN02000014_1_22.

dTDP-D-olivose, dTDP-D-oliose and dTDP-D-mycarose biosynthesis
- Glucose-1-phosphate + TTP <=> PPi + dTDPglucose in the cytosol. dTTP:alpha-D-glucose-1-phosphate thymidylyltransferase (EC 2.7.7.24), encoded by AAVN02000014_1_19.
- dTDPglucose => H2O + dTDP-4-oxo-6-deoxy-D-glucose in the cytosol. dTDPglucose 4,6-hydro-lyase (EC 4.2.1.46), encoded by AAVN02000014_1_22.

dTDP-L-olivose biosynthesis
- Glucose-1-phosphate + TTP <=> PPi + dTDPglucose in the cytosol. dTTP:alpha-D-glucose-1-phosphate thymidylyltransferase (EC 2.7.7.24), encoded by AAVN02000014_1_19.
- dTDPglucose => H2O + dTDP-4-oxo-6-deoxy-D-glucose in the cytosol. dTDPglucose 4,6-hydro-lyase (EC 4.2.1.46), encoded by AAVN02000014_1_22.

dTDP-L-mycarose biosynthesis
- Glucose-1-phosphate + TTP <=> PPi + dTDPglucose in the cytosol. dTTP:alpha-D-glucose-1-phosphate thymidylyltransferase (EC 2.7.7.24), encoded by AAVN02000014_1_19.
- dTDPglucose => H2O + dTDP-4-oxo-6-deoxy-D-glucose in the cytosol. dTDPglucose 4,6-hydro-lyase (EC 4.2.1.46), encoded by AAVN02000014_1_22.

dTDP-L-megosamine biosynthesis
- Glucose-1-phosphate + TTP <=> PPi + dTDPglucose in the cytosol. dTTP:alpha-D-glucose-1-phosphate thymidylyltransferase (EC 2.7.7.24), encoded by AAVN02000014_1_19.
- dTDPglucose => H2O + dTDP-4-oxo-6-deoxy-D-glucose in the cytosol. dTDPglucose 4,6-hydro-lyase (EC 4.2.1.46), encoded by AAVN02000014_1_22.

dTDP-4-O-demethyl-beta-L-noviose biosynthesis
- Glucose-1-phosphate + TTP <=> PPi + dTDPglucose in the cytosol. dTTP:alpha-D-glucose-1-phosphate thymidylyltransferase (EC 2.7.7.24), encoded by AAVN02000014_1_19.
- dTDPglucose => H2O + dTDP-4-oxo-6-deoxy-D-glucose in the cytosol. dTDPglucose 4,6-hydro-lyase (EC 4.2.1.46), encoded by AAVN02000014_1_22.

dTDP-D-beta-fucofuranose biosynthesis
- Glucose-1-phosphate + TTP <=> PPi + dTDPglucose in the cytosol. dTTP:alpha-D-glucose-1-phosphate thymidylyltransferase (EC 2.7.7.24), encoded by AAVN02000014_1_19.
- dTDPglucose => H2O + dTDP-4-oxo-6-deoxy-D-glucose in the cytosol. dTDPglucose 4,6-hydro-lyase (EC 4.2.1.46), encoded by AAVN02000014_1_22.

dTDP-N-acetylviosamine biosynthesis
- Glucose-1-phosphate + TTP <=> PPi + dTDPglucose in the cytosol. dTTP:alpha-D-glucose-1-phosphate thymidylyltransferase (EC 2.7.7.24), encoded by AAVN02000014_1_19.
- dTDPglucose => H2O + dTDP-4-oxo-6-deoxy-D-glucose in the cytosol. dTDPglucose 4,6-hydro-lyase (EC 4.2.1.46), encoded by AAVN02000014_1_22.

dTDP-3-acetamido-3,6-dideoxy-alpha-D-glucose biosynthesis
- Glucose-1-phosphate + TTP <=> PPi + dTDPglucose in the cytosol. dTTP:alpha-D-glucose-1-phosphate thymidylyltransferase (EC 2.7.7.24), encoded by AAVN02000014_1_19.
- dTDPglucose => H2O + dTDP-4-oxo-6-deoxy-D-glucose in the cytosol. dTDPglucose 4,6-hydro-lyase (EC 4.2.1.46), encoded by AAVN02000014_1_22.

dTDP-6-deoxy-alpha-D-allose biosynthesis
- Glucose-1-phosphate + TTP <=> PPi + dTDPglucose in the cytosol. dTTP:alpha-D-glucose-1-phosphate thymidylyltransferase (EC 2.7.7.24), encoded by AAVN02000014_1_19.
- dTDPglucose => H2O + dTDP-4-oxo-6-deoxy-D-glucose in the cytosol. dTDPglucose 4,6-hydro-lyase (EC 4.2.1.46), encoded by AAVN02000014_1_22.

dTDP-alpha-D-mycaminose biosynthesis
- Glucose-1-phosphate + TTP <=> PPi + dTDPglucose in the cytosol. dTTP:alpha-D-glucose-1-phosphate thymidylyltransferase (EC 2.7.7.24), encoded by AAVN02000014_1_19.
- dTDPglucose => H2O + dTDP-4-oxo-6-deoxy-D-glucose in the cytosol. dTDPglucose 4,6-hydro-lyase (EC 4.2.1.46), encoded by AAVN02000014_1_22.

dTDP-beta-L-4-epi-vancosamine biosynthesis
- Glucose-1-phosphate + TTP <=> PPi + dTDPglucose in the cytosol. dTTP:alpha-D-glucose-1-phosphate thymidylyltransferase (EC 2.7.7.24), encoded by AAVN02000014_1_19.
- dTDPglucose => H2O + dTDP-4-oxo-6-deoxy-D-glucose in the cytosol. dTDPglucose 4,6-hydro-lyase (EC 4.2.1.46), encoded by AAVN02000014_1_22.

dTDP-beta-L-digitoxose biosynthesis
- Glucose-1-phosphate + TTP <=> PPi + dTDPglucose in the cytosol. dTTP:alpha-D-glucose-1-phosphate thymidylyltransferase (EC 2.7.7.24), encoded by AAVN02000014_1_19.
- dTDPglucose => H2O + dTDP-4-oxo-6-deoxy-D-glucose in the cytosol. dTDPglucose 4,6-hydro-lyase (EC 4.2.1.46), encoded by AAVN02000014_1_22.

dTDP-D-ravidosamine and dTDP-4-acetyl-D-ravidosamine biosynthesis
- Glucose-1-phosphate + TTP <=> PPi + dTDPglucose in the cytosol. dTTP:alpha-D-glucose-1-phosphate thymidylyltransferase (EC 2.7.7.24), encoded by AAVN02000014_1_19.
- dTDPglucose => H2O + dTDP-4-oxo-6-deoxy-D-glucose in the cytosol. dTDPglucose 4,6-hydro-lyase (EC 4.2.1.46), encoded by AAVN02000014_1_22.

dTDP-L-daunosamine biosynthesis
- Glucose-1-phosphate + TTP <=> PPi + dTDPglucose in the cytosol. dTTP:alpha-D-glucose-1-phosphate thymidylyltransferase (EC 2.7.7.24), encoded by AAVN02000014_1_19.
- dTDPglucose => H2O + dTDP-4-oxo-6-deoxy-D-glucose in the cytosol. dTDPglucose 4,6-hydro-lyase (EC 4.2.1.46), encoded by AAVN02000014_1_22.

dTDP-sibirosamine biosynthesis
- Glucose-1-phosphate + TTP <=> PPi + dTDPglucose in the cytosol. dTTP:alpha-D-glucose-1-phosphate thymidylyltransferase (EC 2.7.7.24), encoded by AAVN02000014_1_19.
- dTDPglucose => H2O + dTDP-4-oxo-6-deoxy-D-glucose in the cytosol. dTDPglucose 4,6-hydro-lyase (EC 4.2.1.46), encoded by AAVN02000014_1_22.

glycerol degradation III
- H+ + NADH + Propanal <=> NAD + Optal in the cytosol. Propane-1,3-diol:NAD+ 1-oxidoreductase (EC 1.1.1.1), encoded by AAVN02000002_1_55 or AAVN02000005_1_105 or AAVN02000011_1_64.
- NAD + 1,3-Propanediol <=> H+ + NADH + 3-Hydroxypropanal in the cytosol. propane-1,3-diol:NAD+ 1-oxidoreductase (EC 1.1.1.202), encoded by AAVN02000002_1_55 or AAVN02000005_1_105.

D-xylose degradation IV
- D-Xylonate => H2O + 2-Dehydro-3-deoxy-D-xylonate in the cytosol. D-Xylonate hydro-lyase (EC 4.2.1.82), encoded by AAVN02000002_1_291.

D-xylose degradation VI
- D-Xylonate => H2O + 2-Dehydro-3-deoxy-D-xylonate in the cytosol. D-Xylonate hydro-lyase (EC 4.2.1.82), encoded by AAVN02000002_1_291.

L-arabinose degradation V
- L-Arabinonate => H2O + 2-Dehydro-3-deoxy-L-pentonate in the cytosol. L-Arabinonate hydro-lyase (EC 4.2.1.25), encoded by AAVN02000002_1_291.

1,2-propanediol biosynthesis from lactate (engineered)
- NADP + 1,2-Propanediol <=> H+ + NADPH + Lactaldehyde in the cytosol. Propane-1,2-diol:NAD+ 1-oxidoreductase (EC 1.1.1.21), encoded by AAVN02000002_1_164.
- NADP + (2S)-propane-1,2-diol <=> H+ + NADPH + L-Lactaldehyde in the cytosol. Propane-1,2-diol:NAD+ 1-oxidoreductase (EC 1.1.1.21), encoded by AAVN02000002_1_164.

D-galactose degradation II
- H2O + L-Gulonolactone <=> H+ + Gulonate in the cytosol. L-Gulono-1,4-lactone lactonohydrolase (EC 3.1.1.17), no gene assigned.

fructose degradation
- ATP + D-Tagatose 6-phosphate => H+ + ADP + D-Tagatose 1,6-biphosphate in the cytosol. ATP:D-tagatose-6-phosphate 1-phosphotransferase (EC 2.7.1.11), encoded by AAVN02000003_1_69.

hydroxymethylpyrimidine salvage
- ATP + Toxopyrimidine => H+ + ADP + 4-Amino-5-phosphomethyl-2-methylpyrimidine in the cytosol. ATP:4-amino-5-hydroxymethyl-2-methylpyrimidine 5-phosphotransferase (EC 2.7.1.49), encoded by AAVN02000001_1_220.
- H+ + ATP + 4-Amino-5-phosphomethyl-2-methylpyrimidine <=> ADP + 4-Amino-2-methyl-5-diphosphomethylpyrimidine in the cytosol. ATP:4-amino-2-methyl-5-phosphomethylpyrimidine phosphotransferase (EC 2.7.4.7), encoded by AAVN02000001_1_220.

cyclohexanol degradation
- H2O + 2-Oxepanone => H+ + 6-Hydroxyhexanoate in the cytosol. epsilon-Caprolactone lactonohydrolase (EC 3.1.1.17), no gene assigned.

iso-bile acids biosynthesis I
- NAD + Lithocholate <=> H+ + NADH + 3-Oxo-5beta-cholanate in the cytosol. 3alpha-Hydroxy-5beta-cholanate:NAD+ oxidoreductase (EC 1.1.1.52), encoded by AAVN02000002_1_21.
- NAD + Deoxycholate <=> H+ + NADH + (5beta,12alpha)-12-hydroxy-3-oxocholan-24-oate in the cytosol. 3alpha-hydroxycholanate dehydrogenase (NAD+) utilizing DCA, encoded by AAVN02000002_1_21.

bile acids 3-O-epimerization
- NAD + Lithocholate <=> H+ + NADH + 3-Oxo-5beta-cholanate in the cytosol. 3alpha-Hydroxy-5beta-cholanate:NAD+ oxidoreductase (EC 1.1.1.52), encoded by AAVN02000002_1_21.
- NAD + Deoxycholate <=> H+ + NADH + (5beta,12alpha)-12-hydroxy-3-oxocholan-24-oate in the cytosol. 3alpha-hydroxycholanate dehydrogenase (NAD+) utilizing DCA, encoded by AAVN02000002_1_21.

adenosylcobalamin biosynthesis from adenosylcobinamide-GDP I
- Nicotinate ribonucleotide + Dimethylbenzimidazole <=> H+ + Niacin + alpha-Ribazole 5'-phosphate in the cytosol. Nicotinate-nucleotide:dimethylbenzimidazole phospho-D-ribosyltransferase (EC 2.4.2.21), encoded by AAVN02000001_1_33.
- Nicotinate ribonucleotide + 5-hydroxybenzimidazole => H+ + Niacin + N1-(5-Phospho-alpha-D-ribosyl)-5-hydroxybenzimidazole in the cytosol. Nicotinate-nucleotide 5-hydroxybenzimidazole phosphoribosyltransferase (EC 2.4.2.21), encoded by AAVN02000001_1_33.

adeninyl adenosylcobamide biosynthesis from adenosylcobinamide-GDP
- Nicotinate ribonucleotide + Dimethylbenzimidazole <=> H+ + Niacin + alpha-Ribazole 5'-phosphate in the cytosol. Nicotinate-nucleotide:dimethylbenzimidazole phospho-D-ribosyltransferase (EC 2.4.2.21), encoded by AAVN02000001_1_33.
- Nicotinate ribonucleotide + 5-hydroxybenzimidazole => H+ + Niacin + N1-(5-Phospho-alpha-D-ribosyl)-5-hydroxybenzimidazole in the cytosol. Nicotinate-nucleotide 5-hydroxybenzimidazole phosphoribosyltransferase (EC 2.4.2.21), encoded by AAVN02000001_1_33.

2-methyladeninyl adenosylcobamide biosynthesis from adenosylcobinamide-GDP
- Nicotinate ribonucleotide + Dimethylbenzimidazole <=> H+ + Niacin + alpha-Ribazole 5'-phosphate in the cytosol. Nicotinate-nucleotide:dimethylbenzimidazole phospho-D-ribosyltransferase (EC 2.4.2.21), encoded by AAVN02000001_1_33.
- Nicotinate ribonucleotide + 5-hydroxybenzimidazole => H+ + Niacin + N1-(5-Phospho-alpha-D-ribosyl)-5-hydroxybenzimidazole in the cytosol. Nicotinate-nucleotide 5-hydroxybenzimidazole phosphoribosyltransferase (EC 2.4.2.21), encoded by AAVN02000001_1_33.

5-methoxy-6-methylbenzimidazolyl adenosylcobamide biosynthesis from adenosylcobinamide-GDP
- Nicotinate ribonucleotide + Dimethylbenzimidazole <=> H+ + Niacin + alpha-Ribazole 5'-phosphate in the cytosol. Nicotinate-nucleotide:dimethylbenzimidazole phospho-D-ribosyltransferase (EC 2.4.2.21), encoded by AAVN02000001_1_33.
- Nicotinate ribonucleotide + 5-hydroxybenzimidazole => H+ + Niacin + N1-(5-Phospho-alpha-D-ribosyl)-5-hydroxybenzimidazole in the cytosol. Nicotinate-nucleotide 5-hydroxybenzimidazole phosphoribosyltransferase (EC 2.4.2.21), encoded by AAVN02000001_1_33.

5-methoxybenzimidazolyl adenosylcobamide biosynthesis from adenosylcobinamide-GDP
- Nicotinate ribonucleotide + Dimethylbenzimidazole <=> H+ + Niacin + alpha-Ribazole 5'-phosphate in the cytosol. Nicotinate-nucleotide:dimethylbenzimidazole phospho-D-ribosyltransferase (EC 2.4.2.21), encoded by AAVN02000001_1_33.
- Nicotinate ribonucleotide + 5-hydroxybenzimidazole => H+ + Niacin + N1-(5-Phospho-alpha-D-ribosyl)-5-hydroxybenzimidazole in the cytosol. Nicotinate-nucleotide 5-hydroxybenzimidazole phosphoribosyltransferase (EC 2.4.2.21), encoded by AAVN02000001_1_33.

5-methylbenzimidazolyl adenosylcobamide biosynthesis from adenosylcobinamide-GDP
- Nicotinate ribonucleotide + Dimethylbenzimidazole <=> H+ + Niacin + alpha-Ribazole 5'-phosphate in the cytosol. Nicotinate-nucleotide:dimethylbenzimidazole phospho-D-ribosyltransferase (EC 2.4.2.21), encoded by AAVN02000001_1_33.
- Nicotinate ribonucleotide + 5-hydroxybenzimidazole => H+ + Niacin + N1-(5-Phospho-alpha-D-ribosyl)-5-hydroxybenzimidazole in the cytosol. Nicotinate-nucleotide 5-hydroxybenzimidazole phosphoribosyltransferase (EC 2.4.2.21), encoded by AAVN02000001_1_33.

5-hydroxybenzimidazolyl adenosylcobamide biosynthesis from adenosylcobinamide-GDP
- Nicotinate ribonucleotide + Dimethylbenzimidazole <=> H+ + Niacin + alpha-Ribazole 5'-phosphate in the cytosol. Nicotinate-nucleotide:dimethylbenzimidazole phospho-D-ribosyltransferase (EC 2.4.2.21), encoded by AAVN02000001_1_33.
- Nicotinate ribonucleotide + 5-hydroxybenzimidazole => H+ + Niacin + N1-(5-Phospho-alpha-D-ribosyl)-5-hydroxybenzimidazole in the cytosol. Nicotinate-nucleotide 5-hydroxybenzimidazole phosphoribosyltransferase (EC 2.4.2.21), encoded by AAVN02000001_1_33.